Reactions with no subsystem in Enterococcus hirae
Subsystem of 1354.41 (emmamglass/PATHGENN), a genome-scale metabolic model of Enterococcus hirae. It holds 102 reactions and 111 genes.
The model names genes by KEGG entries, such as gak:X907_0578. These are probably homologs, not this organism's own genes.

1. ATP:adenylylsulfate 3'-phosphotransferase (rxn03372_c), EC 2.7.1.25
   Adenylylselenate + ATP ⇌ 3'-Phosphoadenylylselenate + ADP + H+  (cytosol)
   Genes: gak:X907_0578 or rpe:RPE_1761 or pmob:HG718_01310 or nmv:NITMOv2_0338 or fer:FNB15_04195 or aot:AcetOri_orf00361

2. 2-dehydro-L-idonate:NADP+ 5-oxidoreductase (rxn15833_c), EC 1.1.1.274
   2-Dehydro-D-galactonate + NADP ⇌ 2,5-diketo-D-gluconate + NADPH + H+  (cytosol)
   Genes: sro:Sros_7952 or cwo:Cwoe_0084

3. Hydrogen Sulfide Nadp Oxidoreductase (rxn31408_c)
   H2S + 3 H2O + NADP ⇌ Sulfite + NADPH + 5 H+  (cytosol)
   Genes: git:C6V83_07625 or rpc:RPC_0660

4. O3-Acetyl-L-serine acetate-lyase (adding hydrogen sulfide) (rxn33241_c), EC 2.5.1.47, 2.5.1.49
   H2S2O3 + O-Acetyl-L-serine + trdrd ⇌ Acetate + H+ + Sulfite + L-Cysteine + trdox  (cytosol)
   Genes: ehr:EHR_12325 or mgy:MGMSRv2__0393 or ehr:EHR_03165 or tpi:TREPR_0229

5. Amp,Sulfite:Thioredoxin-Disulfide Oxidoreductase(Adenosine-5'-Phosphosulfate-Forming) (rxn05256_c), EC 1.8.4.10
   APS + trdrd ⇌ AMP + H+ + Sulfite + trdox  (cytosol)

6. Protein biosynthesis (protein_rxn)
   0.5 L-Alanine + 0.25 L-Arginine + 0.5 L-Asparagine + 0.5 L-Aspartate + 0.05 L-Cysteine + 0.25 L-Glutamine + 0.5 L-Glutamate + 0.5 Glycine + 0.05 L-Histidine + 0.5 L-Isoleucine + 0.5 L-Leucine + 0.5 L-Lysine + 0.25 L-Methionine + 0.5 L-Phenylalanine + 0.25 L-Proline + 0.5 L-Serine + 0.5 L-Threonine + 0.05 L-Tryptophan + 0.25 L-Tyrosine + 0.5 L-Valine + H2O + 20 ATP → Protein biosynthesis + 20 ADP + 20 Phosphate  (cytosol)

7. Biomass Reaction (biomass_GmPos)
   0.4 Protein biosynthesis + 0.15 RNA transcription + 0.05 DNA replication + 0.05 Lipid + 0.2 Cell Wall polymer + 0.2 Cofactor Pool + 20 H2O + 20 ATP → Biomass + 20 ADP + 20 Phosphate  (cytosol)

8. 3'(2'),5'-BISPHOSPHATE-NUCLEOTIDASE-RXN (rxn32810_c), EC 3.1.3.7
   Adenosine 3-5-bisphosphate + H2O → Phosphate + AMP  (cytosol)
   Genes: ehr:EHR_07530 or cpho:CPHO_04920 or cbk:CLL_A1275 or kst:KSMBR1_2007 or dat:HRM2_10850

9. R08125 (rxn15724_c), EC 3.5.-.-
   Fructoselysine 6-phosphate + H2O ⇌ D-Lysine + beta-D-Glucose 6-phosphate  (cytosol)
   Genes: alf:CFBP5473_24040

10. 6-Phospho-Beta-D-Glucosyl-(1->4)-D-Glucose 6-Phosphoglucohydrolase (rxn15078_c), EC 3.2.1.86
   cellobiose 6-phoshate + H2O ⇌ beta-D-Glucose + beta-D-Glucose 6-phosphate  (cytosol)
   Genes: ehr:EHR_05320 or ehr:EHR_08790 or ehr:EHR_13245 or ehr:EHR_06485 or ehr:EHR_01575 or ehr:EHR_07210 or sof:NCTC11214_02786 or efm:M7W_1567 or ehr:EHR_10955 or ehr:EHR_08795 or ehr:EHR_01505

11. 4-(phosphonooxy)threonine:NAD oxidoreductase (rxn11663_c), EC 1.1.1.262
   NAD + 4-(Phosphonooxy)-threonine → NADH + CO2 + 3-Amino-2-oxopropyl phosphate  (cytosol)
   Genes: rhj:HZY79_12550

12. Udp Glucose Nad 6 Oxidoreductase (rxn31394_c)
   UDP-glucose + H2O + NAD → NADH + 4 H+ + UDPglucuronate  (cytosol)
   Genes: ehr:EHR_08935

13. Alpha-D-Glucuronate:N-Acetyl-Beta-D-Galactosaminyl-(1->4)-Beta-D-Glucuronosyl-Proteoglycan 3-Beta-Glucuronosyltransferase (rxn07241_c), EC 2.4.1.226
   N-Acetyl-beta-D-galactosaminyl-(1->4)-beta-D- glucuronosylproteoglycan + UDPglucuronate ⇌ beta-D-Glucuronosyl-(1->3)-N-acetyl-beta-D-galactosaminyl-(1->4)- beta-D-glucuronosylproteoglycan + UDP  (cytosol)
   Genes: this:HZT40_01845 or this:HZT40_01820

14. 4-Carboxy-4-hydroxy-2-oxoadipate hydro-lyase (rxn03272_c), EC 4.2.1.80
   4-Carboxy-4-hydroxy-2-oxoadipate ⇌ 4-Carboxy-2-oxo-3-hexenedioate + H2O  (cytosol)
   Genes: ebw:BWG_0239

15. ATP:N-acetyl-D-glucosamine 1-phosphotransferase (rxn15882_c), EC 2.7.1.162
   N-Acetyl-beta-D-glucosamine + ATP ⇌ 2-acetamido-2-deoxy-1-O-phosphonato-alpha-D-glucopyranose + ADP + H+  (cytosol)
   Genes: noh:G5V57_13670 or mro:MROS_1678

16. tRNA-guanine:queuine tRNA-ribosyltransferase (rxn06485_c), EC 2.4.2.29
   Base Q + tRNA guanine ⇌ tRNA queuine + Guanine  (cytosol)
   Genes: ehr:EHR_03705 or psf:PSE_3210

17. (S)-2-Acetolactate pyruvate-lyase (carboxylating) (rxn34626_c), EC 2.2.1.6
   2-Hydroxyethyl-ThPP + Pyruvate ⇌ (2S)-2-hydroxy-2-methyl-3-oxobutanoate + TPP  (cytosol)
   Genes: edu:LIU_10200

18. (S)-2-Aceto-2-hydroxybutanoate pyruvate-lyase (carboxylating) (rxn31792_c), EC 2.2.1.6
   2-Oxobutyrate + 2-Hydroxyethyl-ThPP ⇌ 2-Aceto-2-hydroxybutanoate + TPP  (cytosol)
   Genes: edu:LIU_10200

19. 2-Acetolactate pyruvate-lyase (carboxylating) (rxn33391_c), EC 2.2.1.6
   Pyruvate + 2-Hydroxyethyl-ThPP ⇌ TPP + ALCTT  (cytosol)
   Genes: edu:LIU_10200

20. Lumped Isoleucine Synthesis (rxn33937_c), EC 1.1.1.86, 4.2.1.9
   NADPH + H+ + 2-Aceto-2-hydroxybutanoate ⇌ H2O + NADP + 3MOP  (cytosol)

21. dTDPglucose 4-epimerase (rxn32605_c), EC 5.1.3.2
   dTDPglucose ⇌ dTDP-galactose  (cytosol)
   Genes: ehr:EHR_00085 or ehr:EHR_10135 or caci:CLOAM1261

22. N-Acetylmuramoyl-Ala amidohydrolase (rxn02875_c), EC 3.5.1.28
   N-Acetylmuramoyl-Ala + H2O ⇌ N-Acetyl-D-muramoate + L-Alanine  (cytosol)
   Genes: stn:STND_1949 or cdj:BFC22_03470 or scp:HMPREF0833_11374 or scg:SCI_1345 or ssa:SSA_0860 or eth:CK496_04415 or stc:str2006 or roc:HF520_02550 or lcy:LC20004_05640 or ssr:SALIVB_1124 or bcq:BCQ_2919

23. NADH:(quinone-acceptor) oxidoreductase (rxn06429_c), EC 1.6.5.2
   Vitamin K + NADH + H+ ⇌ Reduced Vitamin K + NAD  (cytosol)
   Genes: dgi:Desgi_2643 or bcz:BCE33L3128 or ehr:EHR_05405

24. Glycodeoxycholate amidohydrolase (rxn03094_c), EC 3.5.1.24
   Glycodeoxycholate + H2O ⇌ Deoxycholate + Glycine  (cytosol)
   Genes: ehr:EHR_11510 or efc:EFAU004_01892

25. Taurodeoxycholate amidohydrolase (rxn03095_c), EC 3.5.1.24
   Taurodeoxycholate + H2O ⇌ Taurine + Deoxycholate  (cytosol)
   Genes: ehr:EHR_11510 or efc:EFAU004_01892

26. Cyanoglycoside glucohydrolase (rxn32425_c), EC 3.2.1.21
   Cyanoglycoside + H2O ⇌ Cyanohydrin + D-Glucose  (cytosol)
   Genes: ehr:EHR_09245 or pfla:Pflav_048140 or now:GBF35_11770 or ehr:EHR_10940 or ehr:EHR_10485

27. B-Galactosidase (rxn29965_c), EC 3.2.1.108, 3.2.1.23
   Galactose + D-Glucose → LACT + H2O  (cytosol)
   Genes: edu:LIU_09225 or lrs:PX52LOC_03356 or ehr:EHR_10875

28. Purine-Nucleoside:Phosphate Ribosyltransferase (rxn01684_c), EC 2.4.2.1
   Purine + Ribose 1-phosphate → Nebularine + Phosphate  (cytosol)
   Genes: ehr:EHR_04660 or ehr:EHR_04665

29. Udp-Glucose:1,2-Diacyl-3-O-(Alpha-D-Glucopyranosyl)-Sn-Glycerol (1->2) Glucosyltransferase (rxn06869_c), EC 2.4.1.208
   1,2-Diacyl-3-O-(alpha-D-glucopyranosyl)-sn-glycerol + UDP-glucose ⇌ Glcalpha1->2Glcalpha1->3acyl2Gro + UDP  (cytosol)
   Genes: ehr:EHR_14260

30. [enzyme]-S-sulfanylcysteine:tRNA-uridine sulfurtransferase(ATP-hydrolysing) (rxn14132_c), EC 2.8.1.4
   tRNA uridine + C15812 + ATP ⇌ tRNA containing s2U + C15811 + PPi + AMP  (cytosol)
   Genes: ehr:EHR_07150

31. glutathione-disulfide reductase (rxn34789_c), EC 1.8.1.7
   NADH + H+ + Oxidized glutathione ⇌ NAD + 2 GSH  (cytosol)
   Genes: ehr:EHR_13175 or ehr:EHR_05035

32. CTP:tRNA cytidylyltransferase (rxn16221_c), EC 2.7.7.72
   tRNA with a 3' cytidine + CTP ⇌ tRNA with a 3' CC + PPi + H+  (cytosol)
   Genes: ehr:EHR_13490

33. ATP:tRNA adenylyltransferase (rxn16223_c), EC 2.7.7.72
   tRNA with a 3' CC + ATP ⇌ tRNA with a 3' CCA end + PPi + H+  (cytosol)
   Genes: ehr:EHR_13490

34. Pled (rxn26310_c), EC 2.7.7.65
   2 GTP ⇌ cdiGMP + 2 PPi + 2 H+  (cytosol)
   Genes: gba:J421_2715 or cpaf:C6V80_04745 or dti:Desti_0042 or kst:KSMBR1_1896 or ade:Adeh_3473 or wsu:WS0344 or gtl:EP073_00665 or dap:Dacet_1843

35. Acylphosphatase (rxn34191_c), EC 3.6.1.7
   H2O + 1,3-Bisphospho-D-glycerate → Phosphate + H+ + 3-Phosphoglycerate  (cytosol)
   Genes: ehr:EHR_08955

36. R05617_c (rxn31476_c)
   14 Farnesylfarnesylgeraniol + 37 1-4-Dihydroxy-2-naphthoate ⇌ 47 2dmmq7 + 27 CO2 + 14 PPi + 135 H+  (cytosol)
   Genes: ehr:EHR_05115

37. Fructokinase (rxn33497_c), EC 2.7.1.1, 2.7.1.4
   ATP + D-Fructose ⇌ ADP + H+ + D-fructose-6-phosphate  (cytosol)
   Genes: ehr:EHR_13555 or ehr:EHR_06535

38. Methanol Hydrogen Peroxide Oxidoreductase (rxn31397_c), EC 1.11.1.21, 1.11.1.6, 1.11.1.7
   Methanol + H2O2 → Formaldehyde + 2 H2O  (cytosol)
   Genes: rsa:RSal33209_0845

39. UDP-glucose:ditrans,octacis-undecaprenyl-phosphate glucose phosphotransferase (rxn16485_c), EC 2.7.8.31
   (2Z,6Z,10Z,14Z,18Z,22Z,26Z,30Z,34E,38E)-3,7,11,15,19,23,27,31,35,39,43-undecamethyltetratetraconta-2,6,10,14,18,22,26,30,34,38,42-undecaen-1-yl phosphate + UDP-glucose ⇌ alpha-D-Glucopyranosyl-diphospho-ditrans,octacis-undecaprenol + UMP  (cytosol)
   Genes: pbor:BSF38_00473 or met:M446_4990

40. Monocarboxylic acid amide amidohydrolase (rxn06522_c), EC 3.5.1.4
   Monocarboxylic acid amide + H2O ⇌ Carboxylic acid + NH3  (cytosol)
   Genes: ehr:EHR_11765 or lagg:B0E33_10030

41. GDP-mannose:D-Glc-beta-(1->4)-Glc-alpha-1-diphospho-ditrans,octacis-undecaprenol 3-alpha-mannosyltransferase (rxn16581_c), EC 2.4.1.252
   D-Glc-beta-(1->4)-Glc-alpha-1-diphospho-ditrans,octacis-undecaprenol + GDP-mannose ⇌ D-Man-alpha-(1->3)-D-Glc-beta-(1->4)-D-Glc-alpha-1-diphospho-ditrans,octacis-undecaprenol + GDP  (cytosol)
   Genes: fes:HER31_17020

42. Glucose 6-Phosphate Dehydrogenase (G6P-A) (rxn35355_c), EC 1.1.1.49
   NADP + 6-O-phosphonato-alpha-D-glucopyranose ⇌ NADPH + H+ + 6-phospho-D-glucono-1-5-lactone  (cytosol)
   Genes: ehr:EHR_00325

43. Reduced-Riboflavin:Nad+ Oxidoreductase (rxn08521_c), EC 1.5.1.30, 1.5.1.41
   NADH + 2 H+ + Riboflavin ⇌ Reduced riboflavin + NAD  (cytosol)
   Genes: lje:BUE77_07795

44. Fadh2:Nad+ Oxidoreductase (rxn08458_c), EC 1.5.1.37
   NADH + FAD + H+ ⇌ FADH2 + NAD  (cytosol)
   Genes: lje:BUE77_07795

45. Udp-N-Acetyl-D-Galactosamine:D-Glucuronyl-N-Acetyl-1,3-Beta-D-Galactosaminylproteoglycan Beta-1,4-N-Acetylgalactosaminyltransferase (rxn06741_c), EC 2.4.1.175
   D-Glucuronyl-N-acetyl-1,3-beta-D-galactosaminylproteoglycan + UDP-N-acetyl-D-galactosamine ⇌ N-Acetyl-beta-D-galactosaminyl-1,4-beta-D-glucuronyl-N-acetyl-1,3- beta-D-galactosaminylproteoglycan + UDP  (cytosol)
   Genes: this:HZT40_01845 or this:HZT40_01820

46. rxn03282 (rxn03282_c), EC 1.1.1.1
   5beta-Cholestane-3alpha,7alpha,26-triol + NAD ⇌ 3alpha,7alpha-Dihydroxy-5beta-cholestan-26-al + NADH + H+  (cytosol)
   Genes: reh:H16_B1699 or lros:LROSL1_0248

47. Melibiose Galactohydrolase (Glc-A) (rxn34775_c)
   H2O + Melibiose ⇌ Galactose + ALPHA-D-GLUCOSE  (cytosol)
   Genes: ehr:EHR_10870

48. precorrin-6Y C5,15-methyltransferase (decarboxylating) (rxn04051_c), EC 2.1.1.132
   Cobalt-precorrin 6B + 2 S-Adenosyl-L-methionine ⇌ Cobalt-precorrin 8 + CO2 + 2 S-Adenosyl-homocysteine + H+  (cytosol)
   Genes: sin:YN1551_0110

49. Dihydrolipoamide Dehydrogenase (rxn38078_c), EC 1.8.1.4
   NAD + Dihydrolipoamide ⇌ NADH + H+ + Lipoamide  (cytosol)
   Genes: ehr:EHR_12850

50. PYRUVATEDECARB-RXN (rxn38276_c), EC 1.2.4.1
   Lipoamide + Pyruvate + H+ → S-Acetyldihydrolipoamide + CO2  (cytosol)
   Genes: ehr:EHR_12865 or ehr:EHR_12860

51. 3-Methyl-2-Oxobutanoate:Lipoamide Oxidoreductase(Decarboxylating And Acceptor-2-Methylpropanoylating) (rxn30541_c), EC 1.2.4.4
   H+ + 3-Methyl-2-oxobutanoate + Lipoamide → S-(2-Methylpropionyl)-dihydrolipoamide + CO2  (cytosol)
   Genes: vbs:EGM51_15505

52. 2-oxoisovalerate dehydrogenase, putative / 3-methyl-2-oxobutanoate dehydrogenase, putative / branched-chain alpha-keto acid dehydrogenase E1 alpha subunit, putative (rxn31250_c), EC 1.2.4.4
   2-Oxo-3-methylvalerate + H+ + Lipoamide ⇌ S-(2-Methylbutanoyl)-dihydrolipoamide + CO2  (cytosol)
   Genes: vbs:EGM51_15505

53. Farnesyl-Diphosphate:Farnesyl-Diphosphate Farnesyltransferase (4,4'-Diapophytoene Forming) (rxn11684_c), EC 2.5.1.96
   2 Farnesyldiphosphate → Dehydrosqualene + 2 PPi + 2 H+  (cytosol)
   Genes: edu:LIU_01925

54. 1.3.1.10-RXN (rxn37889_c), EC 1.3.1.104, 1.3.1.39
   Acyl-[acyl-carrier protein] + NADP ⇌ trans-2,3-Dehydroacyl-[acyl-carrier protein] + NADPH + H+  (cytosol)
   Genes: ehr:EHR_12425

55. Atp:L-Selenomethione S-Adenosyltransferase (rxn03264_c), EC 2.5.1.6
   H2O + ATP + Selenomethionine ⇌ Se-Adenosylselenomethionine + Phosphate + PPi + H+  (cytosol)
   Genes: ehr:EHR_05825

56. Udp-N-Acetylmuramoyl-L-Alanyl-Gamma-D-Glutamyl-L-Lysyl-D-Alanyl-D-Alanine Carboxypeptidase (rxn06744_c), EC 3.4.17.8
   H2O + UDP-N-acetylmuramoyl-L-alanyl-D-glutamyl-L-lysyl-D-alanyl-D-alanine ⇌ UDP-N-acetylmuramoyl-L-alanyl-D-glutamyl-L-lysyl-D-alanine + D-Alanine  (cytosol)

57. UDP-N-acetylmuramoyl-L-alanyl-gamma-D-glutamyl-L-lysyl-D-alanyl-D-alanine carboxypeptidase (rxn14121_c)
   H2O + UDPMurAc(oyl-L-Ala-D-gamma-Glu-L-Lys-D-Ala-D-Ala) ⇌ D-Alanine + UDP-N-acetylmuramoyl-L-alanyl-D-glutamyl-L-lysyl-D-alanine  (cytosol)

58. stearoyl-CoA desaturase (n-C18:0CoA -> n-C18:1CoA) (rxn09458_c)
   strcoa + NADPH + O2 + 2 H+ ⇌ Octadecenoyl-CoA + 2 H2O + NADP  (cytosol)

59. Fatty acid oxidation (double bond on even num. carbon), peroxisomal (rxn09468_c)
   8 H2O + 8 NAD + NADPH + 8 O2 + 8 CoA + Octadecenoyl-CoA ⇌ 8 NADH + NADP + 9 Acetyl-CoA + 8 H2O2 + 8 H+  (cytosol)

60. Acetyl-Coa Carboxylase (Biotin-Dependent) (rxn34705_c), EC 6.4.1.2
   Carboxybiotin-carboxyl-carrier protein + Acetyl-CoA ⇌ Holo-[carboxylase] + Malonyl-CoA  (cytosol)
   Genes: ehr:EHR_14175 or edu:LIU_05785

61. biotin carboxylase (rxn34708_c), EC 6.3.4.14
   ATP + H2CO3 + Holo-[carboxylase] ⇌ ADP + Phosphate + H+ + Carboxybiotin-carboxyl-carrier protein  (cytosol)
   Genes: edu:LIU_05780

62. acetyl-CoA:phosphinothricin N-acetyltransferase (rxn15875_c), EC 2.3.1.183
   L-2-Amino-4-(hydroxymethylphosphinyl)butanoate + Acetyl-CoA ⇌ N-Acetylphinothricin + CoA + H+  (cytosol)
   Genes: strc:AA958_19955

63. Cofactor Pool (cofactor_rxn)
   0.005 Mg + 0.005 Ca2+ + 0.005 BIOT + 0.005 PAN + 0.005 Pyridoxol + 0.005 Folate + 0.005 Nicotinamide + 0.005 ABEE + 0.005 Riboflavin + 0.005 Thiamin + 0.005 Co2+ + 0.005 Mn2+ + 0.005 Na+ + 0.005 Fe2+ + 0.005 K+ + 0.005 Cl- + 0.005 Acetyl-CoA + 0.0005 CoA + 0.0005 FAD + 0.005 NAD + 0.005 NADH + 0.005 NADP + 0.005 NADPH + 0.005 ATP + 0.005 ADP + 0.5 Phosphate + 0.005 PPi + 0.005 GTP + 0.005 GDP → Cofactor Pool  (cytosol)

64. Fatty acid oxidation (double bond on even num. carbon), peroxisomal (rxn09470_c)
   Hexadecenoyl-CoA + 7 H2O + 7 NAD + NADPH + 7 O2 + 7 CoA ⇌ 7 NADH + NADP + 8 Acetyl-CoA + 7 H2O2 + 7 H+  (cytosol)

65. Peptidoglycan synthesis (peptidoglycan_rxn)
   Undecaprenyl-diphospho-N-acetylmuramoyl-(N-acetylglucosamine)-L-alanyl-gamma-D-glutamyl-L-lysyl-D-alanyl-D-alanine + Undecaprenyl-diphospho-N-acetylmuramoyl--N-acetylglucosamine-L-ala-D-glu-meso-2-6-diaminopimeloyl-D-ala-D-ala + 4 ATP + H2O → generic peptidoglycan (mass) + Bactoprenyl diphosphate + 0.5 D-Alanine + 4 ADP + 4 Phosphate  (cytosol)

66. Gram positive cell wall biosynthesis (GmPos_cellwall)
   0.05 Teichoic acid + 1.5 generic peptidoglycan (mass) → Cell Wall polymer  (cytosol)

67. rxn40643_c, EC 1.14.14.47
   3 Reduced-flavodoxins + 4 O2 + 2 L-Arginine + 4 H+ ⇌ 2 NO + 3 Oxidized-flavodoxins + 4 H2O + 2 Citrulline  (cytosol)

68. Nitric Oxide,Nad(P)H:Oxygen Oxidoreductase (rxn20769_c), EC 1.14.12.17
   2 O2 + 2 NO + NADH-P-OR-NOP ⇌ H+ + 2 Nitrate + NAD(P)+  (cytosol)

69. Nitrite:Nitrite Oxidoreductase (rxn16597_c), EC 1.7.6.1
   3 Nitrite ⇌ H2O + H+ + Nitrate + 2 NO  (cytosol)

70. 4-Aminobenzoate Hydroxylase (rxn18920_c), EC 1.14.13.27
   ABEE + NADH-P-OR-NOP + O2 + 2 H+ ⇌ p-Aminophenol + NAD(P)+ + H2O + CO2  (cytosol)

71. Benzoate,NADH:oxygen oxidoreductase (1,2-hydroxylating, (rxn00590_c), EC 1.14.12.10
   Benzoate + NADH + O2 → NAD + CO2 + Catechol  (cytosol)

72. mevalonate kinase (utp) (rxn09614_c)
   UTP + Mevalonic acid ⇌ UDP + H+ + 5-phosphomevalonate  (cytosol)

73. Sodium Pump (rxn18910_c), EC 3.6.3.9, 7.2.2.l
   2 K+ [extracellular] + 3 Na+ [extracellular] + H2O [extracellular] + ATP [cytosol] ⇌ 2 K+ [cytosol] + 3 Na+ [cytosol] + ADP [cytosol] + Phosphate [cytosol] + H+ [cytosol]

74. nitrite oxidase (rxn14184_c)
   O2 + 2 Nitrite → 2 H+ + 2 Nitrate  (cytosol)

75. diacylglycerol kinase (n-C16:0) (rxn34879_c), EC 2.7.1.107
   1,2-Diacyl-sn-glycerol dihexadecanoyl + ATP ⇌ 1,2-dihexadecanoyl-sn-glycerol 3-phosphate + ADP  (cytosol)

76. Phospholipase A1 (phosphatidate, n-C16:0) (periplasm) (rxn09126_c), EC 3.1.1.32
   H2O + 1,2-dihexadecanoyl-sn-glycerol 3-phosphate ⇌ H+ + Palmitate + 2-hexadecanoyl-sn-glycerol 3-phosphate  (cytosol)

77. Lysophospholipase L2 (2-acylglycerophosphotidate, n-C16:0) (rxn08820_c), EC 3.1.1.5
   2-hexadecanoyl-sn-glycerol 3-phosphate + H2O ⇌ 2 H+ + Glycerol-3-phosphate + Palmitate  (cytosol)

78. Phosphatidylglycerol synthase (n-C14:0) (rxn09109_c), EC 2.7.8.5
   CDP-1,2-ditetradecanoylglycerol + Glycerol-3-phosphate ⇌ CMP + Phosphatidylglycerophosphate ditetradecanoyl  (cytosol)

79. Lipid composition (lipid_rxn)
   0.005 Phosphatidylglycerophosphate ditetradecanoyl + 0.005 Phosphatidylglycerophosphate dihexadecanoyl + 0.005 Phosphatidylglycerol dioctadecanoyl + 0.005 Diglucosyl-1,2 dipalmitoylglycerol + 0.005 Diglucosyl-1,2 dimyristoylglycerol + 0.005 Monoglucosyl-1,2 dipalmitoylglycerol + 0.005 Monoglucosyl-1,2 dimyristoylglycerol → Lipid  (cytosol)

80. Phosphatidylglycerol synthase (n-C16:0) (rxn09111_c), EC 2.7.8.5
   CDP-1,2-dihexadecanoylglycerol + Glycerol-3-phosphate ⇌ CMP + Phosphatidylglycerophosphate dihexadecanoyl  (cytosol)

81. glycerol-3-phosphate acyltransferase (C14:0) (rxn08547_c), EC 2.3.1.15
   Glycerol-3-phosphate + Myristoyl-ACP ⇌ ACP + 1-tetradecanoyl-sn-glycerol 3-phosphate  (cytosol)

82. 1-tetradecanoyl-sn-glycerol 3-phosphate O-acyltransferase (n-C14:0) (rxn08084_c), EC 2.3.1.51
   1-tetradecanoyl-sn-glycerol 3-phosphate + H+ + Myristoyl-ACP ⇌ 1,2-ditetradecanoyl-sn-glycerol 3-phosphate + ACP  (cytosol)

83. diacylglycerol kinase (n-C14:0) (rxn08295_c), EC 2.7.1.107
   1,2-Diacyl-sn-glycerol ditetradecanoyl + ATP ⇌ ADP + 1,2-ditetradecanoyl-sn-glycerol 3-phosphate  (cytosol)

84. CDP-Diacylglycerol pyrophostatase (n-C14:0) (rxn08200_c), EC 3.6.1.26
   CDP-1,2-ditetradecanoylglycerol + H2O ⇌ CMP + H+ + 1,2-ditetradecanoyl-sn-glycerol 3-phosphate  (cytosol)

85. CDP-Diacylglycerol pyrophostatase (n-C16:0) (rxn08202_c), EC 3.6.1.26
   CDP-1,2-dihexadecanoylglycerol + H2O ⇌ CMP + H+ + 1,2-dihexadecanoyl-sn-glycerol 3-phosphate  (cytosol)

86. DNA replication (dna_rxn)
   dATP + 0.5 dCTP + TTP + 0.5 dGTP + 4 ATP + H2O → DNA replication + 4 ADP + 4 Phosphate + PPi  (cytosol)

87. uricase (rxn09370_c), EC 1.7.3.3
   Urate + 2 H2O + O2 → CO2 + H2O2 + Allantoin  (cytosol)

88. RNA transcription (rna_rxn)
   0.5 CTP + 0.5 UTP + 2 ATP + 0.5 GTP + H2O → RNA transcription + 2 ADP + 2 Phosphate + PPi  (cytosol)

89. palmitoyl-UDP-glucosyltransferase (monoglucosyl) (rxn10280_c)
   UDP-glucose + 1,2-Diacyl-sn-glycerol dihexadecanoyl ⇌ UDP + Monoglucosyl-1,2 dipalmitoylglycerol  (cytosol)

90. palmitoyl-UDP-glucosyltransferase (diglucosyl) (rxn10271_c)
   UDP-glucose + Monoglucosyl-1,2 dipalmitoylglycerol ⇌ UDP + Diglucosyl-1,2 dipalmitoylglycerol  (cytosol)

91. Protoporphyrinogen oxidase (rxn32239_c), EC 1.3.3.4
   3 O2 + 6 H+ + ProtoporphyrinogenIX ⇌ Protoporphyrin + 6 H2O  (cytosol)

92. protoporphyrinogen oxidase anaerobic (rxn13893_c)
   ProtoporphyrinogenIX ⇌ 6 H+ + Protoporphyrin  (cytosol)

93. Methenyltetrahydrofolate cyclohydrolase (rxn34053_c), EC 3.5.4.9
   H2O + 5-Methyltetrahydrofolate → 4 H+ + 10-Formyltetrahydrofolate  (cytosol)

94. stearoyl-1-acylglycerol-3-phosphate O-acyltransferase (rxn10213_c), EC 2.3.1.51
   1-octadecanoyl-sn-glycerol 3-phosphate + H+ + strcoa ⇌ CoA + 1,2-dioctadecanoyl-sn-glycerol 3-phosphate  (cytosol)

95. cardiolipin hydrolase (periplasm, n-C18:0) (rxn08224_c)
   cardiolipin tetraoctadecanoyl + H2O ⇌ 1,2-dioctadecanoyl-sn-glycerol 3-phosphate + Phosphatidylglycerol dioctadecanoyl  (cytosol)

96. cardiolipin synthase (periplasmic, n-C18:0) (rxn08231_c)
   2 Phosphatidylglycerol dioctadecanoyl ⇌ cardiolipin tetraoctadecanoyl + Glycerol  (cytosol)

97. rxn41598_c, EC 1.18.6.2
   12 Reduced-ferredoxins + 40 H2O + 40 ATP + N2 ⇌ 12 Oxidized-ferredoxins + 40 ADP + 40 Phosphate + 2 NH3 + 26 H+ + 3 H2  (cytosol)

98. Zeta Carotene Hydrogen Donor Oxygen Oxidoreductase (rxn31452_c)
   Neurosporene + H2 → zeta-Carotene  (cytosol)
   Genes: ehr:EHR_05360

99. Teichoic acid biosynthesis (teichoicacid_rxn)
   N-Acetyl-beta-D-mannosaminyl-1,4-N-acetyl-D- glucosaminyldiphosphoundecaprenol + CDPglycerol → Teichoic acid + CMP  (cytosol)

100. myristoyl-UDP-glucosyltransferase (monoglucosyl) (rxn10281_c)
   UDP-glucose + 1,2-Diacyl-sn-glycerol ditetradecanoyl ⇌ UDP + Monoglucosyl-1,2 dimyristoylglycerol  (cytosol)

101. myristoyl-UDP-glucosyltransferase (diglucosyl) (rxn10272_c)
   UDP-glucose + Monoglucosyl-1,2 dimyristoylglycerol ⇌ UDP + Diglucosyl-1,2 dimyristoylglycerol  (cytosol)

102. Palmitoyl-CoA desaturase (n-C16:0CoA -> n-C16:1CoA) (rxn09459_c)
   NADPH + O2 + 2 H+ + Palmitoyl-CoA ⇌ 2 H2O + NADP + Hexadecenoyl-CoA  (cytosol)

Genes: gak:X907_0578, rpe:RPE_1761, pmob:HG718_01310, nmv:NITMOv2_0338, fer:FNB15_04195, aot:AcetOri_orf00361, sro:Sros_7952, cwo:Cwoe_0084, git:C6V83_07625, rpc:RPC_0660, edu:LIU_09225, lrs:PX52LOC_03356, ehr:EHR_10875, ehr:EHR_07530, cpho:CPHO_04920, cbk:CLL_A1275, kst:KSMBR1_2007, dat:HRM2_10850, alf:CFBP5473_24040, ehr:EHR_14175, edu:LIU_05785, rhj:HZY79_12550, ehr:EHR_08935, ebw:BWG_0239, noh:G5V57_13670, mro:MROS_1678, ehr:EHR_03705, psf:PSE_3210, edu:LIU_10200, ehr:EHR_00085, ehr:EHR_10135, caci:CLOAM1261, ehr:EHR_05320, ehr:EHR_08790, ehr:EHR_13245, ehr:EHR_06485, ehr:EHR_01575, ehr:EHR_07210, sof:NCTC11214_02786, efm:M7W_1567, ehr:EHR_10955, ehr:EHR_08795, ehr:EHR_01505, edu:LIU_05780, stn:STND_1949, cdj:BFC22_03470, scp:HMPREF0833_11374, scg:SCI_1345, ssa:SSA_0860, eth:CK496_04415, stc:str2006, roc:HF520_02550, lcy:LC20004_05640, ssr:SALIVB_1124, bcq:BCQ_2919, dgi:Desgi_2643, bcz:BCE33L3128, ehr:EHR_05405, ehr:EHR_11510, efc:EFAU004_01892, ehr:EHR_09245, pfla:Pflav_048140, now:GBF35_11770, ehr:EHR_10940, ehr:EHR_10485, strc:AA958_19955, ehr:EHR_04660, ehr:EHR_04665, ehr:EHR_14260, ehr:EHR_07150, ehr:EHR_13175, ehr:EHR_05035, ehr:EHR_13490, ehr:EHR_12865, ehr:EHR_12860, gba:J421_2715, cpaf:C6V80_04745, dti:Desti_0042, kst:KSMBR1_1896, ade:Adeh_3473, wsu:WS0344, gtl:EP073_00665, dap:Dacet_1843, ehr:EHR_08955, ehr:EHR_12325, mgy:MGMSRv2__0393, ehr:EHR_03165, tpi:TREPR_0229, ehr:EHR_05115, ehr:EHR_13555, ehr:EHR_06535, rsa:RSal33209_0845, vbs:EGM51_15505, pbor:BSF38_00473, met:M446_4990, ehr:EHR_11765, lagg:B0E33_10030, fes:HER31_17020, ehr:EHR_00325, lje:BUE77_07795, this:HZT40_01845, this:HZT40_01820, reh:H16_B1699, lros:LROSL1_0248, ehr:EHR_10870, sin:YN1551_0110, ehr:EHR_12850, edu:LIU_01925, ehr:EHR_05360, ehr:EHR_12425, ehr:EHR_05825